One subsystem of Lactobacillus gasseri strain 494_LGAS (Tjmoutinho/Lactobacillus), a genome-scale metabolic model of Lactobacillus gasseri: 19 reactions and 42 genes.
The model file names no subsystems; reactions are grouped by the subsystem or pathway that their identifiers have in BiGG, VMH, KEGG or MetaCyc, so a group may be only a fragment of its pathway.

reaction | equation | compartment | EC | gene rule | PMID
ATP:oxaloacetate carboxy-lyase (transphosphorylating;phosphoenolpyruvate-forming) | ATP + Oxaloacetate -> ADP + CO2 + Phosphoenolpyruvate | cytosol | 4.1.1.49 | 1596__SBML_DOT!SBML_DOT__peg_._1572 | -
ITP:oxaloacetate carboxy-lyase (adding ITP; phosphoenolpyruvate-forming) | Oxaloacetate + ITP <-> CO2 + Phosphoenolpyruvate + IDP | cytosol | 4.1.1.32 | 1596__SBML_DOT!SBML_DOT__peg_._1937 or 1596__SBML_DOT!SBML_DOT__peg_._2141 or 1596__SBML_DOT!SBML_DOT__peg_._3247 or 1596__SBML_DOT!SBML_DOT__peg_._344 | -
ATP:pyruvate 2-O-phosphotransferase | ATP + Pyruvate <-> ADP + Phosphoenolpyruvate + H+ | cytosol | 2.7.1.40 | 1596__SBML_DOT!SBML_DOT__peg_._1249 | -
2-phospho-D-glycerate hydro-lyase (phosphoenolpyruvate-forming) | 2-Phospho-D-glycerate <-> H2O + Phosphoenolpyruvate | cytosol | 4.2.1.11 | 1596__SBML_DOT!SBML_DOT__peg_._1049 or 1596__SBML_DOT!SBML_DOT__peg_._1813 or 1596__SBML_DOT!SBML_DOT__peg_._2109 or 1596__SBML_DOT!SBML_DOT__peg_._3231 or 1596__SBML_DOT!SBML_DOT__peg_._800 | -
Salicin 6-phosphate glucohydrolase | H2O + Salicin-6P -> beta-D-Glucose 6-phosphate + Saligenin | cytosol | 3.2.1.86 | (1596__SBML_DOT!SBML_DOT__peg_._2283 or 1596__SBML_DOT!SBML_DOT__peg_._2288 or 1596__SBML_DOT!SBML_DOT__peg_._2294 or 1596__SBML_DOT!SBML_DOT__peg_._2391 or 1596__SBML_DOT!SBML_DOT__peg_._244 or 1596__SBML_DOT!SBML_DOT__peg_._2445 or 1596__SBML_DOT!SBML_DOT__peg_._256 or 1596__SBML_DOT!SBML_DOT__peg_._3136 or 1596__SBML_DOT!SBML_DOT__peg_._346 or 1596__SBML_DOT!SBML_DOT__peg_._764 or 1596__SBML_DOT!SBML_DOT__peg_._822) or (1596__SBML_DOT!SBML_DOT__peg_._2283 or 1596__SBML_DOT!SBML_DOT__peg_._2288 or 1596__SBML_DOT!SBML_DOT__peg_._2294 or 1596__SBML_DOT!SBML_DOT__peg_._2391 or 1596__SBML_DOT!SBML_DOT__peg_._244 or 1596__SBML_DOT!SBML_DOT__peg_._2445 or 1596__SBML_DOT!SBML_DOT__peg_._256 or 1596__SBML_DOT!SBML_DOT__peg_._3136 or 1596__SBML_DOT!SBML_DOT__peg_._346 or 1596__SBML_DOT!SBML_DOT__peg_._764 or 1596__SBML_DOT!SBML_DOT__peg_._822) | -
beta-D-Glucose 6-phosphate ketol-isomerase | beta-D-Glucose 6-phosphate <-> D-fructose-6-phosphate | cytosol | 5.3.1.9 | 1596__SBML_DOT!SBML_DOT__peg_._1689 | -
alpha-D-Glucose 6-phosphate ketol-isomerase | D-glucose-6-phosphate <-> beta-D-Glucose 6-phosphate | cytosol | 5.1.3.15, 5.3.1.9 | 1596__SBML_DOT!SBML_DOT__peg_._1689 | -
D-Glyceraldehyde-3-phosphate:NAD+ oxidoreductase(phosphorylating) | NAD + Phosphate + Glyceraldehyde3-phosphate <-> NADH + H+ + 1,3-Bisphospho-D-glycerate | cytosol | 1.2.1.12, 1.2.1.59 | 1596__SBML_DOT!SBML_DOT__peg_._797 | -
ATP:3-phospho-D-glycerate 1-phosphotransferase | ATP + 3-Phosphoglycerate <-> ADP + 1,3-Bisphospho-D-glycerate | cytosol | 2.7.2.3 | 1596__SBML_DOT!SBML_DOT__peg_._798 | -
GTP:oxaloacetate carboxy-lyase (adding GTP;phosphoenolpyruvate-forming) | Oxaloacetate + GTP -> CO2 + GDP + Phosphoenolpyruvate | cytosol | 4.1.1.32 | 1596__SBML_DOT!SBML_DOT__peg_._1937 or 1596__SBML_DOT!SBML_DOT__peg_._2141 or 1596__SBML_DOT!SBML_DOT__peg_._3247 or 1596__SBML_DOT!SBML_DOT__peg_._344 | -
(S)-Lactate:NAD+ oxidoreductase | NAD + L-Lactate <-> NADH + Pyruvate + H+ | cytosol | 1.1.1.27 | (1596__SBML_DOT!SBML_DOT__peg_._1138 or 1596__SBML_DOT!SBML_DOT__peg_._1287 or 1596__SBML_DOT!SBML_DOT__peg_._1740 or 1596__SBML_DOT!SBML_DOT__peg_._2495 or 1596__SBML_DOT!SBML_DOT__peg_._2594 or 1596__SBML_DOT!SBML_DOT__peg_._2785 or 1596__SBML_DOT!SBML_DOT__peg_._3232 or 1596__SBML_DOT!SBML_DOT__peg_._690) or (1596__SBML_DOT!SBML_DOT__peg_._1138 or 1596__SBML_DOT!SBML_DOT__peg_._1287 or 1596__SBML_DOT!SBML_DOT__peg_._1740 or 1596__SBML_DOT!SBML_DOT__peg_._2495 or 1596__SBML_DOT!SBML_DOT__peg_._2594 or 1596__SBML_DOT!SBML_DOT__peg_._2785 or 1596__SBML_DOT!SBML_DOT__peg_._3232 or 1596__SBML_DOT!SBML_DOT__peg_._690) | -
pyruvate:thiamin diphosphate acetaldehydetransferase (decarboxylating) | Pyruvate + TPP + H+ -> CO2 + 2-Hydroxyethyl-ThPP | cytosol | 1.2.4.1, 2.2.1.6, 4.1.1.1 | 1596__SBML_DOT!SBML_DOT__peg_._2904 | -
D-glyceraldehyde-3-phosphate aldose-ketose-isomerase | Glyceraldehyde3-phosphate <-> Glycerone-phosphate | cytosol | 5.3.1.1 | 1596__SBML_DOT!SBML_DOT__peg_._799 | -
D-Glucose-1-phosphate:D-glucose-1-phosphate 6-phosphotransferase | 2 H+ + 2 Glucose-1-phosphate <-> D-Glucose + alpha-D-glucose-1,6-biphosphate | cytosol | 2.7.1.41 | 1596__SBML_DOT!SBML_DOT__peg_._3314 | -
D-glucose 1-epimerase | D-Glucose <-> beta-D-Glucose | cytosol | 5.1.3.3 | 1596__SBML_DOT!SBML_DOT__peg_._1376 | -
Arbutin 6-phosphate glucohydrolase | H2O + Arbutin-6P -> Quinol + beta-D-Glucose 6-phosphate | cytosol | 3.2.1.86 | (1596__SBML_DOT!SBML_DOT__peg_._2283 or 1596__SBML_DOT!SBML_DOT__peg_._2288 or 1596__SBML_DOT!SBML_DOT__peg_._2294 or 1596__SBML_DOT!SBML_DOT__peg_._2391 or 1596__SBML_DOT!SBML_DOT__peg_._244 or 1596__SBML_DOT!SBML_DOT__peg_._2445 or 1596__SBML_DOT!SBML_DOT__peg_._256 or 1596__SBML_DOT!SBML_DOT__peg_._3136 or 1596__SBML_DOT!SBML_DOT__peg_._346 or 1596__SBML_DOT!SBML_DOT__peg_._764 or 1596__SBML_DOT!SBML_DOT__peg_._822) or (1596__SBML_DOT!SBML_DOT__peg_._2283 or 1596__SBML_DOT!SBML_DOT__peg_._2288 or 1596__SBML_DOT!SBML_DOT__peg_._2294 or 1596__SBML_DOT!SBML_DOT__peg_._2391 or 1596__SBML_DOT!SBML_DOT__peg_._244 or 1596__SBML_DOT!SBML_DOT__peg_._2445 or 1596__SBML_DOT!SBML_DOT__peg_._256 or 1596__SBML_DOT!SBML_DOT__peg_._3136 or 1596__SBML_DOT!SBML_DOT__peg_._346 or 1596__SBML_DOT!SBML_DOT__peg_._764 or 1596__SBML_DOT!SBML_DOT__peg_._822) | -
2-Phospho-D-glycerate 2,3-phosphomutase | 2-Phospho-D-glycerate <-> 3-Phosphoglycerate | cytosol | 5.4.2.1, 5.4.2.11, 5.4.2.12 | 1596__SBML_DOT!SBML_DOT__peg_._1408 or 1596__SBML_DOT!SBML_DOT__peg_._1877 | -
Ethanol:NAD+ oxidoreductase | NAD + Ethanol <-> NADH + H+ + Acetaldehyde | cytosol | 1.1.1.1, 1.1.1.71 | (1596__SBML_DOT!SBML_DOT__peg_._401 or 1596__SBML_DOT!SBML_DOT__peg_._804) or (1596__SBML_DOT!SBML_DOT__peg_._401 or 1596__SBML_DOT!SBML_DOT__peg_._804) | -
alpha-D-Glucose 1-phosphate 1,6-phosphomutase | Glucose-1-phosphate <-> D-glucose-6-phosphate | cytosol | 5.4.2.2, 5.4.2.5 | 1596__SBML_DOT!SBML_DOT__peg_._1073 | -

Subsystem: Glycolysis / Gluconeogenesis